Organism: Homo sapiens
Category: Metabolic

Steps
1. NADH + Dihydroxyacetone phosphate + Hydrogen Ion => NAD + Glycerol 3-phosphate; catalysed by Glycerol-3-phosphate dehydrogenase [NAD(+)], cytoplasmic (GPD1)
2. Pentadecanoyl-CoA + Glycerol 3-phosphate => Coenzyme A + LPA(15:0/0:0); catalysed by Glycerol-3-phosphate acyltransferase 1, mitochondrial (GPAM)
3. LPA(15:0/0:0) + Meadoyl-CoA => Coenzyme A + PA(15:0/20:3(5Z,8Z,11Z)); catalysed by 1-acyl-sn-glycerol-3-phosphate acyltransferase alpha (AGPAT1)
4. Water + PA(15:0/20:3(5Z,8Z,11Z)) => DG(15:0/20:3(5Z,8Z,11Z)/0:0) + Phosphate; catalysed by Phosphatidate phosphatase LPIN1 (LPIN1)
5. DG(15:0/20:3(5Z,8Z,11Z)/0:0) + Adrenoyl-CoA => Coenzyme A + TG(15:0/20:3(5Z,8Z,11Z)/22:4(7Z,10Z,13Z,16Z)); catalysed by Diacylglycerol O-acyltransferase 1 (DGAT1)

Linked pathways
Glycolysis via Dihydroxyacetone phosphate

Proteins
Glycerol-3-phosphate acyltransferase 1, mitochondrial (GPAM, Q9HCL2); Glycerol-3-phosphate dehydrogenase [NAD(+)], cytoplasmic (GPD1, P21695); 1-acyl-sn-glycerol-3-phosphate acyltransferase alpha (AGPAT1, Q99943); Diacylglycerol O-acyltransferase 1 (DGAT1, O75907); Phosphatidate phosphatase LPIN1 (LPIN1, Q14693)

Metabolites
Adrenoyl-CoA; Coenzyme A; DG(15:0/20:3(5Z,8Z,11Z)/0:0); Dihydroxyacetone phosphate; Glycerol 3-phosphate; Hydrogen Ion; LPA(15:0/0:0); Meadoyl-CoA; NAD; NADH; PA(15:0/20:3(5Z,8Z,11Z)); Pentadecanoyl-CoA; Phosphate; TG(15:0/20:3(5Z,8Z,11Z)/22:4(7Z,10Z,13Z,16Z)); Water

Description
A triglyceride (TG, triacylglycerol, TAG, or triacylglyceride) is an ester derived from glycerol and three fatty acids. Triglycerides are the main constituents of body fat in humans and other animals, as well as vegetable fat. They are also present in the blood to enable the bidirectional transference of adipose fat and blood glucose from the liver, and are a major component of human skin oils. (Wikipedia) De novo biosynthesis of triglycerides is also known as the phosphatidic acid pathway, and it is mainly associated with the liver and adipose tissue. All membrane-localized enzymes are coloured dark green in the image. First, dihydroxyacetone phosphate (or glycerone phosphate) from glycolysis is used by the cytosolic enzyme glycerol-3-phosphate dehydrogenase [NAD(+)] to synthesize sn-glycerol 3-phosphate. Second, the mitochondrial outer membrane enzyme glycerol-3-phosphate acyltransferase esterifies an acyl-group to the sn-1 position of sn-glycerol 3-phosphate to form 1-acyl-sn-glycerol 3-phosphate (lysophosphatidic acid or LPA). The next three steps are localized to the endoplasmic reticulum membrane. The enzyme 1-acyl-sn-glycerol-3-phosphate acyltransferase converts LPA into phosphatidic acid (1,2-diacyl-sn-glycerol 3-phosphate) by esterifying an acyl-group to the sn-2 position of the glycerol backbone. Next, magnesium-dependent phosphatidate phosphatase catalyzes the conversion of phosphatidic acid into diacylglycerol. Last, the enzyme diacylglycerol O-acyltransferase synthesizes triacylglycerol from diacylglycerol and a fatty acyl-CoA.

References
PMID 18238778, PMID 21873652, PMID 16214399, PMID 8944226, PMID 24549054, PMID 7772607, PMID 14702039, PMID 17974005

Pathway: De Novo Triacylglycerol Biosynthesis TG(15:0/20:3(5Z,8Z,11Z)/22:4(7Z,10Z,13Z,16Z)) (SMP0017244, PW018119)